Pathway: Flagellar assembly - Aggregatibacter actinomycetemcomitans HK1651
KEGG pathway aah02040
Organism: Aggregatibacter actinomycetemcomitans HK1651 (Prokaryotes > Bacteria > other Gammaproteobacteria > Aggregatibacter)
Derived from the reference map by orthology, which does not show that the pathway is active here.
Class: Cellular Processes > Cell motility

[Genes]
* CF65_01526: amino acid ABC transporter, periplasmic bindingprotein, putative' [K02424]
* CF65_02397: RNA polymerase sigma factor RpoD, putative [K03086]
